Lysine metabolism in Staphylococcus aureus M0646
Subsystem of AGORA2 Staphylococcus aureus M0646, a genome-scale metabolic model of Staphylococcus aureus M0646, version 2.01. It holds 8 reactions and 8 genes.

reaction | equation | compartment | EC | gene rule | PMID
4-hydroxy-tetrahydrodipicolinate synthase | L-Aspartate 4-semialdehyde + Pyruvate ⇌ 4-hydroxy-tetrahydrodipicolinate + H2O + H+ | cytosol | - | 1214901.3.2410.peg | -
4-hydroxy-tetrahydrodipicolinate reductase | 4-hydroxy-tetrahydrodipicolinate + H+ + NADH ⇌ H2O + NAD+ + 2,3,4,5-Tetrahydrodipicolinate | cytosol | - | 1214901.3.2411.peg | -
L,L-diaminopimelate aminotransferase (irreversible) | L-glutamate + H2O + H+ + 2,3,4,5-Tetrahydrodipicolinate → LL-2,6-Diaminoheptanedioate + 2-Oxoglutarate | cytosol | - | 1214901.3.2412.peg | -
diaminopimelate epimerase | LL-2,6-Diaminoheptanedioate ⇌ meso-2,6-Diaminoheptanedioate | cytosol | 5.1.1.7 | B709_RS16255 | -
diaminopimelate decarboxylase | meso-2,6-Diaminoheptanedioate + H+ → CO2 + L-lysine | cytosol | 4.1.1.20 | 1214901.3.22_21.peg | -
lysine decarboxylase | H+ + L-lysine → 1,5-Diaminopentane + CO2 | cytosol | 4.1.1.18 | B709_RS11455 | -
Acetyl-L,L-diaminopimelate aminotransferase | 2-Oxoglutarate + N6-Acetyl-LL-2,6-diaminoheptanedioate ⇌ N Acetyl L 2 amino 6 oxopimelate + L-glutamate | cytosol | 2.6.1.- | 1214901.3.2413.peg | -
N-acetyl-L,L-diaminopimelate deacetylase irreversible | H2O + N6-Acetyl-LL-2,6-diaminoheptanedioate → LL-2,6-Diaminoheptanedioate + Acetate | cytosol | - | 1214901.3.2414_18.peg | -

Genes: 1214901.3.2412.peg, 1214901.3.2411.peg, 1214901.3.2410.peg, 1214901.3.2413.peg, 1214901.3.2414_18.peg, 1214901.3.22_21.peg, B709_RS16255, B709_RS11455